KBase model GCF_001273775.1: Inorganic Ion Transport and Metabolism
Organism: Nitrospira moscoviensis
10 reactions and 14 genes.
The model file names no subsystems; reactions are grouped by the subsystem or pathway that their identifiers have in BiGG, VMH, KEGG or MetaCyc, so a group may be only a fragment of its pathway.

- H+ [extracellular space] + Nitrite [extracellular space] <-> H+ [cytosol] + Nitrite [cytosol]. nitrite transport in via proton symport, reversible, encoded by NITMOv2_RS06005.
- H2O [cytosol] + ATP [cytosol] + Cd2+ [cytosol] -> ADP [cytosol] + Phosphate [cytosol] + H+ [cytosol] + Cd2+ [extracellular space]. Cadmium-translocating P-type ATPase (EC 3.6.3.3, 3.6.3.46, 3.A.3.-.-), encoded by NITMOv2_RS13140 and NITMOv2_RS21680 and NITMOv2_RS14115 and NITMOv2_RS07165.
- O2 + FMNH2 + Sulfoacetate -> H2O + Glyoxalate + FMN + H+ + Sulfite in the cytosol. FMNH2-dependent monooxygenase (sulfoacetate), encoded by NITMOv2_RS20155.
- H2O [cytosol] + ATP [cytosol] + Phosphate [extracellular space] <-> ADP [cytosol] + 2 Phosphate [cytosol] + H+ [cytosol]. phosphate-transporting ATPase (EC 3.6.3.27, 3.A.1.7.-, 7.3.2.1), encoded by NITMOv2_RS09775 and NITMOv2_RS21645 and NITMOv2_RS21660 and NITMOv2_RS21795 and NITMOv2_RS21655 and NITMOv2_RS21650.
- H2O [cytosol] + ATP [cytosol] + Zn2+ [extracellular space] -> ADP [cytosol] + Phosphate [cytosol] + Zn2+ [cytosol] + H+ [cytosol]. zinc transport via ABC system (EC 3.A.1.15.-, 7.2.2.s), encoded by NITMOv2_RS01375 and NITMOv2_RS01365.
- O2 + Taurine + FMNH2 -> H2O + FMN + H+ + Sulfite + Aminoacetaldehyde in the cytosol. FMN-dependent monooxygenase (taurine) (EC 1.14.14.5), encoded by NITMOv2_RS20155.
- H2O [cytosol] + ATP [cytosol] + fe3 [extracellular space] -> ADP [cytosol] + Phosphate [cytosol] + H+ [cytosol] + fe3 [cytosol]. ATP phosphohydrolase (ferric-ion-transporting) (EC 3.6.3.30, 7.2.2.e), no gene assigned.
- H2O [cytosol] + ATP [cytosol] + Hg2+ [cytosol] -> ADP [cytosol] + Phosphate [cytosol] + H+ [cytosol] + Hg2+ [extracellular space]. Mercury (Hg+2) ABC transporter, encoded by NITMOv2_RS13140 and NITMOv2_RS07165 and NITMOv2_RS21680 and NITMOv2_RS14115.
- O2 + FMNH2 + ethanesulfonate -> H2O + FMN + H+ + Acetaldehyde + Sulfite in the cytosol. FMNH2-dependent monooxygenase (ethanesulfonate), encoded by NITMOv2_RS20155.
- O2 + FMNH2 + Isethionate -> H2O + FMN + H+ + Sulfite + Glycolaldehyde in the cytosol. FMNH2-dependent monooxygenase (EC 1.14.14.5), encoded by NITMOv2_RS20155.